Cardiolipin Biosynthesis CL(18:0/22:6(4Z,7Z,10Z,13Z,16Z,19Z)/14:0/22:6(4Z,7Z,10Z,13Z,16Z,19Z)) (SMP0213637)

Organism: Homo sapiens
Category: Metabolite Pathway / Metabolic

Summary
Cardiolipin (CL) is an important component of the inner mitochondrial membrane where it constitutes about 20% of the total lipid composition. It is essential for the optimal function of numerous enzymes that are involved in mitochondrial energy metabolism (Wikipedia). Cardiolipin biosynthesis occurs mainly in the mitochondria, but there also exists an alternative synthesis route for CDP-diacylglycerol that takes place in the endoplasmic reticulum. This second route may supplement this pathway. All membrane-localized enzymes are coloured dark green in the image. First, dihydroxyacetone phosphate (or glycerone phosphate) from glycolysis is used by the cytosolic enzyme glycerol-3-phosphate dehydrogenase [NAD(+)] to synthesize sn-glycerol 3-phosphate. Second, the mitochondrial outer membrane enzyme glycerol-3-phosphate acyltransferase esterifies an acyl-group to the sn-1 position of sn-glycerol 3-phosphate to form 1-acyl-sn-glycerol 3-phosphate (lysophosphatidic acid or LPA). Third, the enzyme 1-acyl-sn-glycerol-3-phosphate acyltransferase converts LPA into phosphatidic acid (PA or 1,2-diacyl-sn-glycerol 3-phosphate) by esterifying an acyl-group to the sn-2 position of the glycerol backbone. PA is then transferred to the inner mitochondrial membrane to continue cardiolipin synthesis. Fourth, magnesium-dependent phosphatidate cytidylyltransferase catalyzes the conversion of PA into CDP-diacylglycerol. Fifth, CDP-diacylglycerol--glycerol-3-phosphate 3-phosphatidyltransferase synthesizes phosphatidylglycerophosphate (PGP). Sixth, phosphatidylglycerophosphatase and protein-tyrosine phosphatase dephosphorylates PGP to form phosphatidylglycerol (PG). Last, cardiolipin synthase catalyzes the synthesis of cardiolipin by transferring a phosphatidyl group from a second CDP-diacylglycerol to PG. It requires a divalent metal cation cofactor.

Reactions among these elements
1. Dihydroxyacetone phosphate + NADH => Glycerol 3-phosphate + NAD; catalyst: Glycerol-3-phosphate dehydrogenase [NAD(+)], cytoplasmic (GPD1)
2. LysoPA(18:0/0:0) + Docosahexaenoyl-CoA => PA(18:0/22:6(4Z,7Z,10Z,13Z,16Z,19Z)) + Coenzyme A; catalyst: 1-Acyl-sn-glycerol-3-phosphate acyltransferase epsilon (AGPAT5)
3. Cytidine triphosphate + PA(18:0/22:6(4Z,7Z,10Z,13Z,16Z,19Z)) => Pyrophosphate + CDP-DG(18:0/22:6(4Z,7Z,10Z,13Z,16Z,19Z)); catalyst: Phosphatidate cytidylyltransferase 2 (CDS2)
4. CDP-DG(18:0/22:6(4Z,7Z,10Z,13Z,16Z,19Z)) + Glycerol 3-phosphate => PGP(18:0/22:6(4Z,7Z,10Z,13Z,16Z,19Z)) + Cytidine monophosphate; catalyst: CDP-diacylglycerol--glycerol-3-phosphate 3-phosphatidyltransferase, mitochondrial (PGS1)

Proteins
Glycerol-3-phosphate dehydrogenase [NAD(+)], cytoplasmic (GPD1, P21695); 1-Acyl-sn-glycerol-3-phosphate acyltransferase epsilon (AGPAT5, Q9NUQ2); Phosphatidate cytidylyltransferase 2 (CDS2, O95674); CDP-diacylglycerol--glycerol-3-phosphate 3-phosphatidyltransferase, mitochondrial (PGS1, Q32NB8); Phosphatidylglycerophosphatase and protein-tyrosine phosphatase 1 (PTPMT1, Q8WUK0); Cardiolipin synthase (CRLS1, Q9UJA2); Glycerol-3-phosphate acyltransferase

Genes in the diagram
GPAM

Metabolites
CDP-DG(18:0/22:6(4Z,7Z,10Z,13Z,16Z,19Z)); Coenzyme A; Cytidine monophosphate; Cytidine triphosphate; Dihydroxyacetone phosphate; Docosahexaenoyl-CoA; Glycerol 3-phosphate; Heptadecanoyl-CoA; Hydrogen Ion; LysoPA(18:0/0:0); NAD; NADH; PA(18:0/22:6(4Z,7Z,10Z,13Z,16Z,19Z)); PG(16:0/16:0); PGP(18:0/22:6(4Z,7Z,10Z,13Z,16Z,19Z)); Phosphate; Pyrophosphate; Water

References
PMID 16678169, PMID 21173190, PMID 22409430, PMID 16460752, PMID 24549054, PMID 7772607, PMID 14702039, PMID 17974005